Biotin metabolism in Anaeromyxobacter dehalogenans
Subsystem of Anaeromyxobacter dehalogenans 2CP-C (ModelSEED/ProjectNotebooks), a genome-scale metabolic model of Anaeromyxobacter dehalogenans. It holds 4 reactions and 4 genes.
The model file names no subsystems; reactions are grouped by the subsystem or pathway that their identifiers have in BiGG, VMH, KEGG or MetaCyc, so a group may be only a fragment of its pathway.

reaction | equation | compartment | EC | gene rule | PMID
Biotin:CoA ligase (AMP-forming) | Biotinyl-5-AMP + PPi -> ATP + BIOT + H+ | cytosol | 6.2.1.11, 6.3.4.10, 6.3.4.11 | peg_2380 | -
6-Carboxyhexanoyl-CoA:L-alanine C-carboxyhexanoyltransferase | L-Alanine + Pimeloyl-CoA + H+ -> 8-Amino-7-oxononanoate + CO2 + CoA | cytosol | 2.3.1.47 | peg_3441 | -
S-Adenosyl-L-methionine:8-amino-7-oxononanoate aminotransferase | S-Adenosyl-L-methionine + 8-Amino-7-oxononanoate <-> 7-8-Diaminononanoate + S-Adenosyl-4-methylthio-2-oxobutanoate | cytosol | 2.6.1.62 | peg_69 | -
7,8-Diaminononanoate:carbon-dioxide cyclo-ligase | ATP + 7-8-Diaminononanoate + CO2 -> Dethiobiotin + Phosphate + 3 H+ + ADP | cytosol | 6.3.3.3 | peg_70 | -